Fatty Acid Metabolism in an organism or community that the file does not name
Subsystem of bin_19_unicycler (gzampieri/coco_paper), a genome-scale metabolic model of an organism or community that the file does not name. It holds 5 reactions.
The model file names no subsystems; reactions are grouped by the subsystem or pathway that their identifiers have in BiGG, VMH, KEGG or MetaCyc, so a group may be only a fragment of its pathway.

reaction | equation | compartment | EC | gene rule | PMID
FAO10 | ATP + 9 CoA + 7 FAD + 8 H2O + 8 NAD+ + Octadecenoate (n-C18:1) → 9 Acetyl-CoA + AMP + 7 FADH2 + 8 H+ + 8 NADH + Diphosphate | cytosol | - | - | -
FAO11 | ATP + 8 CoA + 6 FAD + 7 H2O + Hexadecenoate (n-C16:1) + 7 NAD+ → 8 Acetyl-CoA + AMP + 6 FADH2 + 7 H+ + 7 NADH + Diphosphate | cytosol | - | - | -
Fatty acid oxidation (n-C16:0) | ATP + 8 CoA + 7 FAD + 7 H2O + Hexadecanoate (n-C16:0) + 7 NAD+ → 8 Acetyl-CoA + AMP + 7 FADH2 + 7 H+ + 7 NADH + Diphosphate | cytosol | - | - | -
Fatty acid oxidation (octadecanoate) | ATP + 9 CoA + 8 FAD + 8 H2O + 8 NAD+ + Octadecanoate (n-C18:0) → 9 Acetyl-CoA + AMP + 8 FADH2 + 8 H+ + 8 NADH + Diphosphate | cytosol | - | - | -
FAS200 | 3 H+ + Malonyl-CoA + 2 NADPH + Octadecanoate (n-C18:0) → CO2 + CoA + H2O + 2 NADP+ + Arachidic acid | cytosol | - | - | -